Inorganic Ion Transport and Metabolism in an organism or community that the file does not name
Subsystem of GCF_020709535.1 (pascalaldo/bigg_models_data), a genome-scale metabolic model of an organism or community that the file does not name. It holds 26 reactions and 19 genes.
The model file names no subsystems; reactions are grouped by the subsystem or pathway that their identifiers have in BiGG, VMH, KEGG or MetaCyc, so a group may be only a fragment of its pathway.

reaction | equation | compartment | EC | gene rule | PMID
CAt6pp: Calcium / sodium antiporter (1:1) | Calcium [cytosol] + Sodium [periplasm] <-> Calcium [periplasm] + Sodium [cytosol] | several | - | CLOINNGCF_020709535_12275 | -
CD2tpp: Cadmium (+2) transport in via permease (no H+) | Cadmium [periplasm] -> Cadmium [cytosol] | several | - | CLOINNGCF_020709535_18015 | -
CPGNexs: Coprogen Fe-loading reaction (spontaneaous) | Coprogen unloaded (no Fe(III)) + Iron (Fe3+) -> Coprogen | extracellular space | - | none (spontaneous) | -
FE2abcpp: Iron (II) transport via ABC system (periplasm) | ATP [cytosol] + Fe2+ [periplasm] + H2O [cytosol] -> ADP [cytosol] + Fe2+ [cytosol] + H+ [cytosol] + Phosphate [cytosol] | several | - | CLOINNGCF_020709535_07015 or CLOINNGCF_020709535_09635 | -
FE2tpp: Iron (+2) transport in via permease (no H+) | Fe2+ [periplasm] -> Fe2+ [cytosol] | several | - | CLOINNGCF_020709535_18015 | -
FEROpp: Ferroxidase | 4 Fe2+ + 4 H+ + O2 -> 4 Iron (Fe3+) + 2 H2O | periplasm | 1.16.3.1 | - | -
FE3abcpp: Iron (III) transport via ABC system (periplasm to cytoplasm) | ATP [cytosol] + Iron (Fe3+) [periplasm] + H2O [cytosol] -> ADP [cytosol] + Iron (Fe3+) [cytosol] + H+ [cytosol] + Phosphate [cytosol] | several | 3.6.3.30 | CLOINNGCF_020709535_05375 | -
H2SO: Hydrogen sulfide oxidation | Hydrogen sulfide + 2 O2 -> 2 H+ + Sulfate | cytosol | - | none (spontaneous) | -
MG2uabcpp: Magnesium (Mg+2) ABC transporter (ubtake, periplasm) | ATP [cytosol] + H2O [cytosol] + Magnesium [periplasm] -> ADP [cytosol] + H+ [cytosol] + Magnesium [cytosol] + Phosphate [cytosol] | several | 3.6.3.2 | CLOINNGCF_020709535_06225 | -
MN2tpp: Manganese transport in via permease (no H+) | Manganese [periplasm] -> Manganese [cytosol] | several | - | CLOINNGCF_020709535_18015 | -
MNabc_1: Manganese Mn2 transport via ABC system periplasm | ATP [cytosol] + H2O [cytosol] + Manganese [periplasm] -> ADP [cytosol] + H+ [cytosol] + Manganese [cytosol] + Phosphate [cytosol] | several | 3.6.3.35 | CLOINNGCF_020709535_09230 | -
NH4tpp: Ammonia reversible transport (periplasm) | Ammonium [periplasm] <-> Ammonium [cytosol] | several | - | none (spontaneous) | -
O2tpp: O2 transport via diffusion (periplasm) | O2 [periplasm] <-> O2 [cytosol] | several | - | none (spontaneous) | -
PIuabcpp: Phosphate transport via ABC system (uptake, periplasm) | ATP [cytosol] + H2O [cytosol] + Phosphate [periplasm] -> ADP [cytosol] + H+ [cytosol] + 2 Phosphate [cytosol] | several | 3.6.3.27 | CLOINNGCF_020709535_14730 | -
SELabcpp: Selenatenate transport via ABC system (periplasm) | ATP [cytosol] + H2O [cytosol] + Selenate [periplasm] -> ADP [cytosol] + H+ [cytosol] + Phosphate [cytosol] + Selenate [cytosol] | several | - | CLOINNGCF_020709535_02175 or CLOINNGCF_020709535_17340 or CLOINNGCF_020709535_19275 | -
SELR: Selenate reductase | Menaquinol 8 + Selenate -> H2O + Menaquinone 8 + Selenite | cytosol | - | CLOINNGCF_020709535_00190 | -
SELtpp: Selenate transport via proton symport (periplasm) | 2 H+ [periplasm] + Selenate [periplasm] -> 2 H+ [cytosol] + Selenate [cytosol] | several | - | CLOINNGCF_020709535_17340 | -
COBALT2abcpp: Cobalt (Co+2) ABC transporter (periplasm) | ATP [cytosol] + Co2+ [cytosol] + H2O [cytosol] -> ADP [cytosol] + Co2+ [periplasm] + H+ [cytosol] + Phosphate [cytosol] | several | - | CLOINNGCF_020709535_12465 | -
COBALT2tpp: Cobalt transport in via permease (no H+) | Co2+ [periplasm] -> Co2+ [cytosol] | several | - | CLOINNGCF_020709535_18015 | -
Cobalt2abcppI: Cobalt II transport via ABC system periplasm I | ATP [cytosol] + Co2+ [periplasm] + H2O [cytosol] -> ADP [cytosol] + Co2+ [cytosol] + H+ [cytosol] + Phosphate [cytosol] | several | - | CLOINNGCF_020709535_12465 | -
Kabcpp: Potassium ABC transporter (periplasm) | ATP [cytosol] + H2O [cytosol] + Potassium [periplasm] -> ADP [cytosol] + H+ [cytosol] + Potassium [cytosol] + Phosphate [cytosol] | several | 3.6.3.10, 3.6.3.12 | CLOINNGCF_020709535_06560 or CLOINNGCF_020709535_06605 or (CLOINNGCF_020709535_06605 and CLOINNGCF_020709535_06610) | -
Kt3pp: Potassium transport out via proton antiport (periplasm) | H+ [periplasm] + Potassium [cytosol] -> H+ [cytosol] + Potassium [periplasm] | several | - | CLOINNGCF_020709535_09845 | -
ZN2abcpp: Zinc (Zn+2) ABC transporter, efflux (periplasm) | ATP [cytosol] + H2O [cytosol] + Zinc [cytosol] -> ADP [cytosol] + H+ [cytosol] + Phosphate [cytosol] + Zinc [periplasm] | several | 3.6.3.5 | CLOINNGCF_020709535_01685 | -
ZN2tpp: Zinc transport in via permease (no H+) | Zinc [periplasm] -> Zinc [cytosol] | several | - | CLOINNGCF_020709535_18015 | -
ZNabcpp: Zinc (Zn+2) transport via ABC system (periplasm) | ATP [cytosol] + H2O [cytosol] + Zinc [periplasm] -> ADP [cytosol] + H+ [cytosol] + Phosphate [cytosol] + Zinc [cytosol] | several | 3.6.3.5 | CLOINNGCF_020709535_09230 or CLOINNGCF_020709535_17685 | -
Boundary reactions, extracellular space, both ways: Selenite.

Genes: CLOINNGCF_020709535_12275, CLOINNGCF_020709535_18015, CLOINNGCF_020709535_12465, CLOINNGCF_020709535_07015, CLOINNGCF_020709535_09635, CLOINNGCF_020709535_05375, CLOINNGCF_020709535_06560, CLOINNGCF_020709535_06605, CLOINNGCF_020709535_06610, CLOINNGCF_020709535_09845, CLOINNGCF_020709535_06225, CLOINNGCF_020709535_09230, CLOINNGCF_020709535_14730, CLOINNGCF_020709535_00190, CLOINNGCF_020709535_02175, CLOINNGCF_020709535_17340, CLOINNGCF_020709535_19275, CLOINNGCF_020709535_01685, CLOINNGCF_020709535_17685